Drug metabolism in Homo sapiens (part 3 of 4)
Subsystem of blankName (saracardoso/Metabolic_Models), a genome-scale metabolic model of Homo sapiens. It holds 572 reactions and 55 genes.

- 2 UDP-glucuronate + atorvastatin-acid → 2 H+ + 2 UDP + atorvastatin-ether-glucuronide -G1 in the endoplasmic reticulum. glucuronidation of atorvastatin to atorvastatin ether glucuronide (G1) in hepatocytes (EC 2.4.1.17), encoded by UGT1A9 or UGT1A3 or UGT1A4. PMID 17470524. Closed in the default model.
- 2 H2O + atorvastatin-ether-glucuronide -G1 → 2 glucuronate + atorvastatin-acid in the endoplasmic reticulum. spontaneous conversion of atorvastatin ether glucuronide (G1) to atorvastatin-acid, no gene assigned. PMID 17470524. Closed in the default model.
- atorvastatin-acid [extracellular] → atorvastatin-acid [cytosol]. passive diffusion of atorvastatin into enterocytes, no gene assigned. PMID 21710988, 14531725. Closed in the default model.
- rosuvastatin [cytosol] → rosuvastatin [extracellular]. exit of rosuvastatin into hepatic vein, no gene assigned. PMID 11256847, 14693307. Closed in the default model.
- rosuvastatin [cytosol] ⇌ rosuvastatin [endoplasmic reticulum]. RSVitr, no gene assigned.
- H+ + NADPH + O2 + 2 SAH + rosuvastatin → H2O2 + NADP+ + 2 SAM + N-desmethyl-rosuvastatin in the endoplasmic reticulum. demethylation of rosuvastatin in hepatocytes (EC 1.14.13.-), encoded by CYP2C9 or CYP2C19. PMID 14693307, 11256847, 22108655.
- N-desmethyl-rosuvastatin [cytosol] ⇌ N-desmethyl-rosuvastatin [endoplasmic reticulum]. NDERSVitr, no gene assigned.
- 2 UDP-glucuronate + rosuvastatin → 2 UDP + rosuvastatin-glucuronide in the endoplasmic reticulum. glucuronidation of rosuvastatin in hepatocytes, no gene assigned. PMID 14693307, 11256847, 22108655.
- rosuvastatin-glucuronide → 2 glucuronate + rosuvastatin-5S-lactone in the endoplasmic reticulum. spontaneous conversion to rosuvastatin-5S-lactone in hepatocytes, no gene assigned. PMID 14693307, 11256847, 22108655, 11950779, 15801541.
- rosuvastatin-5S-lactone [cytosol] ⇌ rosuvastatin-5S-lactone [endoplasmic reticulum]. RSVLACitr, no gene assigned.
- 2 H2O + rosuvastatin-glucuronide → 2 glucuronate + 2 H+ + rosuvastatin in the endoplasmic reticulum. beta-glucuronidase of rosuvastatin-glucuronide in hepatocytes, no gene assigned. PMID 14693307, 11256847, 22108655, 11950779, 15801541. Closed in the default model.
- ATP [cytosol] + H2O [cytosol] + thiomethyl-sulphoxide-acetaminophen-glucuronide [cytosol] → ADP [cytosol] + H+ [cytosol] + Pi [cytosol] + thiomethyl-sulphoxide-acetaminophen-glucuronide [extracellular]. efflux of thiomethyl-sulphoxide-acetaminophen-glucuronide into hepatic vein, no gene assigned. PMID 1026559, 11215692. Closed in the default model.
- 3-alpha-iso-pravastatin [endoplasmic reticulum] → 3-alpha-iso-pravastatin [cytosol]. 3ISPVSitr, no gene assigned. Closed in the default model.
- 3-hydroxy-acetaminophen [cytosol] → 3-hydroxy-acetaminophen [endoplasmic reticulum]. 3OHACMPitr, no gene assigned. Closed in the default model.
- 5-hydroxy-fluvastatin-glucuronide [cytosol] → 5-hydroxy-fluvastatin-glucuronide [endoplasmic reticulum]. 5OHFVSGLUitr, no gene assigned. Closed in the default model.
- 6'-beta-carboxy-simvastatin-lactone form [cytosol] → 6'-beta-carboxy-simvastatin-lactone form [endoplasmic reticulum]. 6CSMVitr, no gene assigned. Closed in the default model.
- 6'-beta-hydroxy-methyl-simvastatin-lactone form [cytosol] → 6'-beta-hydroxy-methyl-simvastatin-lactone form [endoplasmic reticulum]. 6HMSMVitr, no gene assigned. Closed in the default model.
- 6-hydroxy-fluvastatin [cytosol] → 6-hydroxy-fluvastatin [endoplasmic reticulum]. 6OHFVSitr, no gene assigned. Closed in the default model.
- 6-hydroxy-fluvastatin-glucuronide [cytosol] → 6-hydroxy-fluvastatin-glucuronide [endoplasmic reticulum]. 6OHFVSGLUitr, no gene assigned. Closed in the default model.
- AM1Ac (cyclosporine) [cytosol] → AM1Ac (cyclosporine) [endoplasmic reticulum]. AM1ACCSitr, no gene assigned. Closed in the default model.
- AM1c-glucuronide (cyclosporine) [cytosol] → AM1c-glucuronide (cyclosporine) [endoplasmic reticulum]. AM1CGLCitr, no gene assigned. Closed in the default model.
- S-carboxy ibuprofen glucuronide [cytosol] → S-carboxy ibuprofen glucuronide [endoplasmic reticulum]. CARIBUPGLU_Sitr, no gene assigned. Closed in the default model.
- cerivastatin-M31 [cytosol] → cerivastatin-M31 [endoplasmic reticulum]. CRVSM31itr, no gene assigned. Closed in the default model.
- deoxy-fluvastatin-dinor [cytosol] → deoxy-fluvastatin-dinor [peroxisome]. DEOXFVSitx, no gene assigned. Closed in the default model.
- N-desisopropyl-fluvastatin [cytosol] → N-desisopropyl-fluvastatin [endoplasmic reticulum]. DESFVSitr, no gene assigned. Closed in the default model.
- 31-O-Desmethyl,19-Hydroxy,37, 39-Epoxy-tacrolimus [cytosol] → 31-O-Desmethyl,19-Hydroxy,37, 39-Epoxy-tacrolimus [endoplasmic reticulum]. EPOXTACitr, no gene assigned. Closed in the default model.
- des-isopropyl-dihydro-fluvastatin-tetranor [cytosol] → des-isopropyl-dihydro-fluvastatin-tetranor [endoplasmic reticulum]. FVSTETitr, no gene assigned. Closed in the default model.
- UDP-glucuronate + des-isopropyl-dihydro-fluvastatin-tetranor → H+ + UDP + des-isopropyl-dihydro-fluvastatin-tetranor-glucuronide in the endoplasmic reticulum. glucuronidation of des-isopropyl-dihydro-fluvastatin-tetranor, no gene assigned. PMID 8104114. Closed in the default model.
- des-isopropyl-dihydro-fluvastatin-tetranor-glucuronide [cytosol] → des-isopropyl-dihydro-fluvastatin-tetranor-glucuronide [endoplasmic reticulum]. FVSTETGLUitr, no gene assigned. Closed in the default model.
- glucuronide-conjugate of 3-methoxy-acetaminophen [cytosol] → glucuronide-conjugate of 3-methoxy-acetaminophen [endoplasmic reticulum]. GLC3MEACPitr, no gene assigned. Closed in the default model.
- glucuronide-thiomethyl-acetaminophen conjugate [cytosol] → glucuronide-thiomethyl-acetaminophen conjugate [endoplasmic reticulum]. GTACMPitr, no gene assigned. Closed in the default model.
- Losartan-N1-glucuronide [cytosol] → Losartan-N1-glucuronide [endoplasmic reticulum]. LSTN1GLUCitr, no gene assigned. Closed in the default model.
- Losartan-M1 [cytosol] → Losartan-M1 [endoplasmic reticulum]. LSTNM1itr, no gene assigned. Closed in the default model.
- Losartan-M2 [cytosol] → Losartan-M2 [endoplasmic reticulum]. LSTNM2itr, no gene assigned. Closed in the default model.
- Losartan-M4 (glucuronide derivative) [cytosol] → Losartan-M4 (glucuronide derivative) [endoplasmic reticulum]. LSTNM4itr, no gene assigned. Closed in the default model.
- Losartan-M5 [cytosol] → Losartan-M5 [endoplasmic reticulum]. LSTNM5itr, no gene assigned. Closed in the default model.
- Torasemide-M3 [cytosol] → Torasemide-M3 [endoplasmic reticulum]. TMDM3itr, no gene assigned. Closed in the default model.
- Torasemide-M5 [cytosol] → Torasemide-M5 [endoplasmic reticulum]. TMDM5itr, no gene assigned. Closed in the default model.
- thiomethyl-sulphoxide-acetaminophen-glucuronide [cytosol] → thiomethyl-sulphoxide-acetaminophen-glucuronide [endoplasmic reticulum]. TSACMGLUCitr, no gene assigned. Closed in the default model.
- H2O2 [endoplasmic reticulum] → H2O2 [cytosol]. H2O2itr, no gene assigned. Closed in the default model.
- H2O + NAD+ + UDP-glucuronate → CO2 + NADH + udp-ribose in the cytosol. UDPRIBc, no gene assigned. Closed in the default model.
- PAPS [endoplasmic reticulum] → PAPS [cytosol]. PAPSitr, no gene assigned. Closed in the default model.
- PAPS + acetaminophen/paracetamol → H+ + PAP + sulphate-conjugate-acetaminophen in the cytosol. sulphation of acetaminophen in hepatocytes (EC 2.8.2.1), encoded by SULT1A1. PMID 2088871, 11535246, 9194521, 11215692.
- ATP [cytosol] + H2O [cytosol] + sulphate-conjugate-acetaminophen [cytosol] → ADP [cytosol] + H+ [cytosol] + Pi [cytosol] + sulphate-conjugate-acetaminophen [extracellular]. efflux of acetaminophen-sulphate into hepatic vein, encoded by ABCC3 or ABCC4. PMID 17640958.
- PAPS + cyclosporine → H+ + PAP + cyclosporine-sulphate in the cytosol. conjugation of cyclosporine with sulphate for excretion in hepatocytes, no gene assigned. PMID 8361996. Closed in the default model.
- ATP [cytosol] + H2O [cytosol] + cyclosporine-sulphate [cytosol] → ADP [cytosol] + H+ [cytosol] + Pi [cytosol] + cyclosporine-sulphate [extracellular]. efflux of cyclosporine-sulphate into bile, no gene assigned. PMID 8361996, 8595701, 3276417, 1788988. Closed in the default model.
- cyclosporine-sulphate [cytosol] → cyclosporine-sulphate [extracellular]. efflux of cyclosporine-sulphate into hepatic vein, no gene assigned. PMID 8361996, 8595701, 3276417, 1788988. Closed in the default model.
- PAPS + thiomethyl-conjugate-acetaminophen → H+ + PAP + sulphate-conjugate of thiomethyl-acetaminophen in the cytosol. sulphation of thiomethyl-acetaminophen conjugate in hepatocytes, no gene assigned. PMID 1026559. Closed in the default model.
- ATP [cytosol] + H2O [cytosol] + sulphate-conjugate of thiomethyl-acetaminophen [cytosol] → ADP [cytosol] + H+ [cytosol] + Pi [cytosol] + sulphate-conjugate of thiomethyl-acetaminophen [extracellular]. efflux of sulphate-thiomethyl-acetaminophen conjugate into hepatic vein, no gene assigned. PMID 1026559, 11215692. Closed in the default model.
- PAPS + thiomethyl-sulphoxide-conjugate-acetaminophen → H+ + PAP + thiomethyl-sulphoxide-acetaminophen-sulphate in the cytosol. sulphation of thiomethyl-sulphoxide-conjugate of acetaminophen in hepatocytes, no gene assigned. PMID 1026559. Closed in the default model.
- ATP [cytosol] + H2O [cytosol] + thiomethyl-sulphoxide-acetaminophen-sulphate [cytosol] → ADP [cytosol] + H+ [cytosol] + Pi [cytosol] + thiomethyl-sulphoxide-acetaminophen-sulphate [extracellular]. efflux of thiomethyl-sulphoxide-acetaminophen-sulphate into hepatic vein, no gene assigned. PMID 1026559, 11215692. Closed in the default model.
- H+ + NADPH + O2 + Tacrolimus → H2O + NADP+ + 12-HT or M-VI, 12-hydroxy tacrolimus in the endoplasmic reticulum. oxidation of tacrolimus in hepatocytes (EC 1.14.13.-, 1.14.14.1), encoded by CYP3A5 or CYP3A4. PMID 16501005, 12190331, 7536652, 1382896, 17965516. Closed in the default model.
- 12-HT or M-VI, 12-hydroxy tacrolimus [endoplasmic reticulum] → 12-HT or M-VI, 12-hydroxy tacrolimus [cytosol]. 12HTACRitr, no gene assigned. Closed in the default model.
- ATP [cytosol] + H2O [cytosol] + 12-HT or M-VI, 12-hydroxy tacrolimus [cytosol] → ADP [cytosol] + H+ [cytosol] + Pi [cytosol] + 12-HT or M-VI, 12-hydroxy tacrolimus [extracellular]. efflux of 12-hydroxy tacrolimus into intestinal lumen by ABC transporter, no gene assigned. PMID 12190331. Closed in the default model.
- 12-HT or M-VI, 12-hydroxy tacrolimus [cytosol] → 12-HT or M-VI, 12-hydroxy tacrolimus [extracellular]. exit of 12-hydroxy tacrolimus into portal blood, no gene assigned. PMID 12676880, 8732283, 12676880. Closed in the default model.
- H+ + SAH + 13-O-desmethyl tacrolimus, 13-DMT or M-I → SAM + 13,31-O-Didesmethyl-tacrolimus in the endoplasmic reticulum. demethylation of 13-O-desmethyl-tacrolimus to 13,31-O-Didesmethyl-tacrolimus in hepatocytes, no gene assigned. PMID 12190331, 7536652, 17965516. Closed in the default model.
- 13,31-O-Didesmethyl-tacrolimus [endoplasmic reticulum] → 13,31-O-Didesmethyl-tacrolimus [cytosol]. 13HTACRitr, no gene assigned. Closed in the default model.
- ATP [cytosol] + H2O [cytosol] + 13,31-O-Didesmethyl-tacrolimus [cytosol] → ADP [cytosol] + H+ [cytosol] + Pi [cytosol] + 13,31-O-Didesmethyl-tacrolimus [extracellular]. efflux of 13,31-O-Didesmethyl-tacrolimus into bile, no gene assigned. PMID 10348790, 17965516, 12190331, 7534100. Closed in the default model.
- 13,31-O-Didesmethyl-tacrolimus [cytosol] → 13,31-O-Didesmethyl-tacrolimus [extracellular]. exit of 13,31-O-Didesmethyl-tacrolimus into hepatic vein, no gene assigned. PMID 10348790, 17965516, 12190331, 7534100. Closed in the default model.
- H+ + SAH + 31-DMT or M-II, 31-O-desmethyl tacrolimus → SAM + 13,31-O-Didesmethyl-tacrolimus in the endoplasmic reticulum. demethylation of 31-O-desmethyl-tacrolimus to 13,31-O-Didesmethyl-tacrolimus in hepatocytes, no gene assigned. PMID 12190331, 7536652, 17965516. Closed in the default model.
- H+ + SAH + Tacrolimus → SAM + 13-O-desmethyl tacrolimus, 13-DMT or M-I in the endoplasmic reticulum. demthylation of tacrolimus to 13-O-desmethyl tacrolimus in hepatocytes, no gene assigned. PMID 16501005, 12190331, 7536652, 1382896. Closed in the default model.
- H+ + SAH + 13-O-desmethyl tacrolimus, 13-DMT or M-I → SAM + 13,15-O-didesmethyl tacrolimus in the endoplasmic reticulum. demthylation of 13-O-desmethyl tacrolimus to 13,15-O-didesmethyl tacrolimus in hepatocytes, no gene assigned. PMID 16501005, 12190331, 7536652, 1382896. Closed in the default model.
- 13,15-O-didesmethyl tacrolimus [endoplasmic reticulum] → 13,15-O-didesmethyl tacrolimus [cytosol]. 1513TACRitr, no gene assigned. Closed in the default model.
- ATP [cytosol] + H2O [cytosol] + 13,15-O-didesmethyl tacrolimus [cytosol] → ADP [cytosol] + H+ [cytosol] + Pi [cytosol] + 13,15-O-didesmethyl tacrolimus [extracellular]. efflux of 13,15-O-didesmethyl tacrolimus into intestinal lumen by ABC transporter, no gene assigned. PMID 12190331. Closed in the default model.
- 13,15-O-didesmethyl tacrolimus [cytosol] → 13,15-O-didesmethyl tacrolimus [extracellular]. exit of 13,15-O-didesmethyl tacrolimus into portal blood, no gene assigned. PMID 12676880, 8732283, 12676880. Closed in the default model.
- 13-O-desmethyl tacrolimus, 13-DMT or M-I [endoplasmic reticulum] → 13-O-desmethyl tacrolimus, 13-DMT or M-I [cytosol]. 13DMTitr, no gene assigned. Closed in the default model.
- ATP [cytosol] + H2O [cytosol] + 13-O-desmethyl tacrolimus, 13-DMT or M-I [cytosol] → ADP [cytosol] + H+ [cytosol] + Pi [cytosol] + 13-O-desmethyl tacrolimus, 13-DMT or M-I [extracellular]. efflux of 13-O-desmethyl tacrolimus into intestinal lumen by ABC transporter, no gene assigned. PMID 12190331. Closed in the default model.
- 13-O-desmethyl tacrolimus, 13-DMT or M-I [cytosol] → 13-O-desmethyl tacrolimus, 13-DMT or M-I [extracellular]. exit of 13-O-desmethyl tacrolimus into portal blood, no gene assigned. PMID 12676880, 8732283, 12676880. Closed in the default model.
- H+ + NADPH + O2 + 4-OH-midazolam → H2O + NADP+ + 1,4-Dihydroxy-midazolam in the endoplasmic reticulum. oxidation of 4-OH-midazolam to 1,4-Dihydroxy-midazolam in hepatocytes (EC 1.14.13.-, 1.14.14.1), encoded by CYP3A5 or CYP3A4. PMID 8689807, 3196361, 8185679, 18256203, 17635335. Closed in the default model.
- 1,4-Dihydroxy-midazolam [endoplasmic reticulum] → 1,4-Dihydroxy-midazolam [cytosol]. 14HMDZitr, no gene assigned. Closed in the default model.
- 1,4-Dihydroxy-midazolam [cytosol] → 1,4-Dihydroxy-midazolam [extracellular]. efflux of 1,4-Dihydroxy-midazolam into hepatic vein, no gene assigned. PMID 18256203, 7199324. Closed in the default model.
- H+ + NADPH + O2 + 1'-OH-midazolam → H2O + NADP+ + 1,4-Dihydroxy-midazolam in the endoplasmic reticulum. oxidation of 1-OH-midazolam to 1,4-Dihydroxy-midazolam in hepatocytes (EC 1.14.13.-, 1.14.14.1), encoded by CYP3A5 or CYP3A4. PMID 8689807, 3196361, 8185679, 18256203, 17635335. Closed in the default model.
- H+ + SAH + 15-DMT or M-III, 15-O-desmethyl tacrolimus → SAM + 13,15-O-didesmethyl tacrolimus in the endoplasmic reticulum. demthylation of 15-O-desmethyl tacrolimus to 13,15-O-didesmethyl tacrolimus in hepatocytes, no gene assigned. PMID 12190331, 7536652, 17965516. Closed in the default model.
- H+ + SAH + 15-DMT or M-III, 15-O-desmethyl tacrolimus → SAM + 15,31-O-Didesmethyl-tacrolimus in the endoplasmic reticulum. demethylation of 15-O-desmethyl tacrolimus to 15, 31-O-Didesmethyl-tacrolimus in hepatocytes, no gene assigned. PMID 12190331, 7536652, 17965516. Closed in the default model.
- 15,31-O-Didesmethyl-tacrolimus [endoplasmic reticulum] → 15,31-O-Didesmethyl-tacrolimus [cytosol]. 1531TACRitr, no gene assigned. Closed in the default model.
- ATP [cytosol] + H2O [cytosol] + 15,31-O-Didesmethyl-tacrolimus [cytosol] → ADP [cytosol] + H+ [cytosol] + Pi [cytosol] + 15,31-O-Didesmethyl-tacrolimus [extracellular]. efflux of 15, 31-O-Didesmethyl-tacrolimus into bile, no gene assigned. PMID 10348790, 17965516, 12190331, 7534100. Closed in the default model.
- 15,31-O-Didesmethyl-tacrolimus [cytosol] → 15,31-O-Didesmethyl-tacrolimus [extracellular]. exit of 15, 31-O-Didesmethyl-tacrolimus into hepatic vein, no gene assigned. PMID 10348790, 17965516, 12190331, 7534100. Closed in the default model.
- H+ + SAH + 31-DMT or M-II, 31-O-desmethyl tacrolimus → SAM + 15,31-O-Didesmethyl-tacrolimus in the endoplasmic reticulum. demethylation of 31-O-desmethyl tacrolimus to 15, 31-O-Didesmethyl-tacrolimus in hepatocytes, no gene assigned. PMID 12190331, 7536652, 17965516. Closed in the default model.
- H+ + SAH + Tacrolimus → SAM + 15-DMT or M-III, 15-O-desmethyl tacrolimus in the endoplasmic reticulum. demethylation of tacrolimus to 15-O-desmethyl tacrolimus in hepatocytes, no gene assigned. PMID 16501005, 12190331, 7536652, 1382896. Closed in the default model.
- 15-DMT or M-III, 15-O-desmethyl tacrolimus [endoplasmic reticulum] → 15-DMT or M-III, 15-O-desmethyl tacrolimus [cytosol]. 15DMTitr, no gene assigned. Closed in the default model.
- ATP [cytosol] + H2O [cytosol] + 15-DMT or M-III, 15-O-desmethyl tacrolimus [cytosol] → ADP [cytosol] + H+ [cytosol] + Pi [cytosol] + 15-DMT or M-III, 15-O-desmethyl tacrolimus [extracellular]. efflux of 15-O-desmethyl tacrolimus into intestinal lumen by ABC transporter, no gene assigned. PMID 12190331. Closed in the default model.
- 15-DMT or M-III, 15-O-desmethyl tacrolimus [cytosol] → 15-DMT or M-III, 15-O-desmethyl tacrolimus [extracellular]. exit of 15-O-desmethyl tacrolimus into portal blood, no gene assigned. PMID 12676880, 8732283, 12676880. Closed in the default model.
- UDP-glucuronate + 1'-OH-midazolam → H+ + UDP + 1'-OH-midazolam-glucuronide in the endoplasmic reticulum. glucuronidation of 1-OH-midazolam in enterocytes, encoded by UGT2B4 or UGT2B7 or UGT1A4. PMID 17998299. Closed in the default model.
- 1'-OH-midazolam-glucuronide [endoplasmic reticulum] → 1'-OH-midazolam-glucuronide [cytosol]. 1HMDGLUCitr, no gene assigned. Closed in the default model.
- H+ + NADPH + O2 + Midazolam → H2O + NADP+ + 1'-OH-midazolam in the endoplasmic reticulum. oxidation of midazolam to 1-OH-midazolam in hepatocytes (EC 1.14.13.-, 1.14.14.1), encoded by CYP3A5 or CYP3A4. PMID 8689807, 3196361, 8185679, 18256203, 17635335. Closed in the default model.
- 1'-OH-midazolam [endoplasmic reticulum] → 1'-OH-midazolam [cytosol]. 1OHMDZitr, no gene assigned. Closed in the default model.
- 1'-OH-midazolam [cytosol] → 1'-OH-midazolam [extracellular]. efflux of 1-OH-midazolam into portal blood, no gene assigned. PMID 17498391. Closed in the default model.
- H+ + SAH + Tacrolimus → SAM + 31-DMT or M-II, 31-O-desmethyl tacrolimus in the endoplasmic reticulum. demethylation of tacrolimus to 31-O-desmethyl tacrolimus in hepatocytes, no gene assigned. PMID 16501005, 12190331, 7536652, 1382896. Closed in the default model.
- 31-DMT or M-II, 31-O-desmethyl tacrolimus [endoplasmic reticulum] → 31-DMT or M-II, 31-O-desmethyl tacrolimus [cytosol]. 31DMTitr, no gene assigned. Closed in the default model.
- ATP [cytosol] + H2O [cytosol] + 31-DMT or M-II, 31-O-desmethyl tacrolimus [cytosol] → ADP [cytosol] + H+ [cytosol] + Pi [cytosol] + 31-DMT or M-II, 31-O-desmethyl tacrolimus [extracellular]. efflux of 31-O-desmethyl tacrolimus into intestinal lumen by ABC transporter, no gene assigned. PMID 12190331. Closed in the default model.
- 31-DMT or M-II, 31-O-desmethyl tacrolimus [cytosol] → 31-DMT or M-II, 31-O-desmethyl tacrolimus [extracellular]. exit of 31-O-desmethyl tacrolimus into portal blood, no gene assigned. PMID 12676880, 8732283, 12676880. Closed in the default model.
- H2O + 3''-hydroxy-lovastatin lactone form → H+ + 3''-hydroxy-lovastatin acid form in the cytosol. conversion of 3-hydroxy-lovastatin lactone to acid form (EC 3.1.1.2), encoded by PON3. PMID 1929403. Closed in the default model.
- ATP [cytosol] + H2O [cytosol] + 3''-hydroxy-lovastatin acid form [cytosol] → ADP [cytosol] + H+ [cytosol] + Pi [cytosol] + 3''-hydroxy-lovastatin acid form [extracellular]. release of 3-hydroxy-lovastatin acid form into bile, no gene assigned. PMID 1929403. Closed in the default model.
- H+ + NADPH + O2 + acetaminophen/paracetamol → H2O + NADP+ + 3-hydroxy-acetaminophen in the endoplasmic reticulum. oxidation of acetaminophen to 3-OH-acetaminophen in hepatocytes (EC 1.14.13.-), encoded by CYP2E1 or CYP2A6. PMID 11095574. Closed in the default model.
- ATP [cytosol] + H2O [cytosol] + 4-beta-OH-gliclazide [cytosol] → ADP [cytosol] + H+ [cytosol] + Pi [cytosol] + 4-beta-OH-gliclazide [extracellular]. excretion of 4-beta-OH-gliclazide into bile, no gene assigned. PMID 1794262. Closed in the default model.
- H+ + NADPH + O2 + Gliclazide → H2O + NADP+ + 4-beta-OH-gliclazide in the endoplasmic reticulum. oxidation of gliclazide to 4-beta-OH-gliclazide in hepatocytes, no gene assigned. PMID 18204476, 1794262, 17517049, 8825191, 3984386. Closed in the default model.
- 4-beta-OH-gliclazide [endoplasmic reticulum] → 4-beta-OH-gliclazide [cytosol]. 4BHGLZitr, no gene assigned. Closed in the default model.
- 4-beta-OH-gliclazide [cytosol] → 4-beta-OH-gliclazide [extracellular]. excretion of 4-beta-OH-gliclazide into hepatic vein, no gene assigned. PMID 8825191. Closed in the default model.
- 4-OH-midazolam-glucuronide [cytosol] → 4-OH-midazolam-glucuronide [extracellular]. efflux of 4-OH-midazolam-glucuronide into hepatic vein, no gene assigned. PMID 18256203, 7199324. Closed in the default model.
- UDP-glucuronate + 4-OH-midazolam → H+ + UDP + 4-OH-midazolam-glucuronide in the endoplasmic reticulum. glucuronidation of 4-OH-midazolam in enterocytes, encoded by UGT2B4 or UGT2B7 or UGT1A4. PMID 8689807, 3196361, 8185679, 18256203, 17998299. Closed in the default model.
- 4-OH-midazolam-glucuronide [endoplasmic reticulum] → 4-OH-midazolam-glucuronide [cytosol]. 4HMDGLUCitr, no gene assigned. Closed in the default model.
- H+ + NADPH + O2 + Midazolam → H2O + NADP+ + 4-OH-midazolam in the endoplasmic reticulum. oxidation of midazolam to 4-OH-midazolam in hepatocytes (EC 1.14.13.-, 1.14.14.1), encoded by CYP3A5 or CYP3A4. PMID 8689807, 3196361, 8185679, 18256203, 17635335. Closed in the default model.
- 4-OH-midazolam [endoplasmic reticulum] → 4-OH-midazolam [cytosol]. 4OHMDZitr, no gene assigned. Closed in the default model.
- 4-OH-midazolam [cytosol] → 4-OH-midazolam [extracellular]. efflux of 4-OH-midazolam into hepatic vein, no gene assigned. PMID 18256203, 7199324. Closed in the default model.
- UDP-glucuronate + 5-hydroxy-fluvastatin → H+ + UDP + 5-hydroxy-fluvastatin-glucuronide in the endoplasmic reticulum. glucuronidation of 5-hydroxy-fluvastatin, no gene assigned. PMID 8104114. Closed in the default model.
- H+ + NADPH + O2 + fluvastatin → H2O + NADP+ + 5-hydroxy-fluvastatin in the endoplasmic reticulum. oxidation of fluvastatin to 5-hydroxy-fluvastatin in hepatocytes (EC 1.14.13.-, 1.14.14.1), encoded by CYP2D6 or CYP2C9 or CYP2C8 or CYP3A4. PMID 10064574, 11368292, 8104114, 9804052. Closed in the default model.
- UDP-glucuronate + 5-hydroxy-fluvastatin → H+ + UDP + 6-hydroxy-fluvastatin-glucuronide in the endoplasmic reticulum. glucuronidation of 6-hydroxy-fluvastatin, no gene assigned. PMID 8104114. Closed in the default model.
- 5-hydroxy-fluvastatin [endoplasmic reticulum] → 5-hydroxy-fluvastatin [cytosol]. 5OHFVSitr, no gene assigned. Closed in the default model.
- ATP [cytosol] + H2O [cytosol] + 5-hydroxy-fluvastatin [cytosol] → ADP [cytosol] + H+ [cytosol] + Pi [cytosol] + 5-hydroxy-fluvastatin [extracellular]. efflux of 5-hydroxy-fluvastatin into bile for excretion into faeces, no gene assigned. Closed in the default model.
- ATP [cytosol] + H2O [cytosol] + 6-alpha-OH-gliclazide [cytosol] → ADP [cytosol] + H+ [cytosol] + Pi [cytosol] + 6-alpha-OH-gliclazide [extracellular]. excretion of 6-alpha-OH-gliclazide into bile, no gene assigned. PMID 1794262. Closed in the default model.
- H+ + NADPH + O2 + Gliclazide → H2O + NADP+ + 6-alpha-OH-gliclazide in the endoplasmic reticulum. oxidation of gliclazide to 6-alpha-OH-gliclazide in hepatocytes, no gene assigned. PMID 18204476, 1794262, 17517049, 8825191, 3984386. Closed in the default model.
- 6-alpha-OH-gliclazide [endoplasmic reticulum] → 6-alpha-OH-gliclazide [cytosol]. 6AHGLZitr, no gene assigned. Closed in the default model.
- 6-alpha-OH-gliclazide [cytosol] → 6-alpha-OH-gliclazide [extracellular]. excretion of 6-alpha-OH-gliclazide into hepatic vein, no gene assigned. PMID 8825191. Closed in the default model.
- ATP [cytosol] + H2O [cytosol] + 6-beta-OH-gliclazide [cytosol] → ADP [cytosol] + H+ [cytosol] + Pi [cytosol] + 6-beta-OH-gliclazide [extracellular]. excretion of 6-beta-OH-gliclazide into bile, no gene assigned. PMID 1794262. Closed in the default model.
- ATP [cytosol] + H2O [cytosol] + 6-beta-OH-gliclazide-glucuronide [cytosol] → ADP [cytosol] + H+ [cytosol] + Pi [cytosol] + 6-beta-OH-gliclazide-glucuronide [extracellular]. excretion of 6-beta-OH-gliclazide-glucuronide into bile, no gene assigned. PMID 1794262. Closed in the default model.
- UDP-glucuronate + 6-beta-OH-gliclazide → H+ + UDP + 6-beta-OH-gliclazide-glucuronide in the endoplasmic reticulum. glucuronidation of 6-beta-OH-gliclazide-glucuronide in hepatocytes, no gene assigned. PMID 3984386. Closed in the default model.
- 6-beta-OH-gliclazide-glucuronide [endoplasmic reticulum] → 6-beta-OH-gliclazide-glucuronide [cytosol]. 6BHGLZGLCitr, no gene assigned. Closed in the default model.
- 6-beta-OH-gliclazide-glucuronide [cytosol] → 6-beta-OH-gliclazide-glucuronide [extracellular]. excretion of 6-beta-OH-gliclazide-glucuronide into hepatic vein, no gene assigned. PMID 8825191. Closed in the default model.
- H+ + NADPH + O2 + Gliclazide → H2O + NADP+ + 6-beta-OH-gliclazide in the endoplasmic reticulum. oxidation of gliclazide to 6-beta-OH-gliclazide in hepatocytes (EC 1.14.13.-, 1.14.14.1), encoded by CYP2D6 or CYP2C9 or CYP2C8 or CYP2C19. PMID 18204476, 1794262, 17517049, 8825191, 3984386. Closed in the default model.
- 6-beta-OH-gliclazide [endoplasmic reticulum] → 6-beta-OH-gliclazide [cytosol]. 6BHGLZitr, no gene assigned. Closed in the default model.
- 6-beta-OH-gliclazide [cytosol] → 6-beta-OH-gliclazide [extracellular]. excretion of 6-beta-OH-gliclazide into hepatic vein, no gene assigned. PMID 8825191. Closed in the default model.
- H+ + NADPH + O2 + fluvastatin → H2O + NADP+ + 6-hydroxy-fluvastatin in the endoplasmic reticulum. oxidation of fluvastatin to 6-hydroxy-fluvastatin in hepatocytes (EC 1.14.13.-), encoded by CYP2C9. PMID 10064574, 11368292, 8104114, 9804052. Closed in the default model.
- ATP [cytosol] + H2O [cytosol] + 7-alpha-OH-gliclazide [cytosol] → ADP [cytosol] + H+ [cytosol] + Pi [cytosol] + 7-alpha-OH-gliclazide [extracellular]. excretion of 7-alpha-OH-gliclazide into bile, no gene assigned. PMID 1794262. Closed in the default model.
- H+ + NADPH + O2 + Gliclazide → H2O + NADP+ + 7-alpha-OH-gliclazide in the endoplasmic reticulum. oxidation of gliclazide to 7-alpha-OH-gliclazide in hepatocytes, no gene assigned. PMID 18204476, 1794262, 17517049, 8825191, 3984386. Closed in the default model.
- 7-alpha-OH-gliclazide [endoplasmic reticulum] → 7-alpha-OH-gliclazide [cytosol]. 7AHGLZitr, no gene assigned. Closed in the default model.
- 7-alpha-OH-gliclazide [cytosol] → 7-alpha-OH-gliclazide [extracellular]. excretion of 7-alpha-OH-gliclazide into hepatic vein, no gene assigned. PMID 8825191. Closed in the default model.
- ATP [cytosol] + H2O [cytosol] + 7-beta-OH-gliclazide [cytosol] → ADP [cytosol] + H+ [cytosol] + Pi [cytosol] + 7-beta-OH-gliclazide [extracellular]. excretion of 7-beta-OH-gliclazide into bile, no gene assigned. PMID 1794262. Closed in the default model.
- ATP [cytosol] + H2O [cytosol] + 7-beta-OH-gliclazide-glucuronide [cytosol] → ADP [cytosol] + H+ [cytosol] + Pi [cytosol] + 7-beta-OH-gliclazide-glucuronide [extracellular]. excretion of 7-beta-OH-gliclazide-glucuronide into bile, no gene assigned. PMID 1794262. Closed in the default model.
- UDP-glucuronate + 7-beta-OH-gliclazide → H+ + UDP + 7-beta-OH-gliclazide-glucuronide in the endoplasmic reticulum. glucuronidation of 7-beta-OH-gliclazide-glucuronide in hepatocytes, no gene assigned. PMID 3984386. Closed in the default model.
- 7-beta-OH-gliclazide-glucuronide [endoplasmic reticulum] → 7-beta-OH-gliclazide-glucuronide [cytosol]. 7BHGLZGLCitr, no gene assigned. Closed in the default model.
- 7-beta-OH-gliclazide-glucuronide [cytosol] → 7-beta-OH-gliclazide-glucuronide [extracellular]. excretion of 7-beta-OH-gliclazide-glucuronide into hepatic vein, no gene assigned. PMID 8825191. Closed in the default model.
- H+ + NADPH + O2 + Gliclazide → H2O + NADP+ + 7-beta-OH-gliclazide in the endoplasmic reticulum. oxidation of gliclazide to 7-beta-OH-gliclazide in hepatocytes (EC 1.14.13.-, 1.14.14.1), encoded by CYP2C9 or CYP2C8 or CYP2C19. PMID 18204476, 1794262, 17517049, 8825191, 3984386. Closed in the default model.
- 7-beta-OH-gliclazide [endoplasmic reticulum] → 7-beta-OH-gliclazide [cytosol]. 7BHGLZitr, no gene assigned. Closed in the default model.
- 7-beta-OH-gliclazide [cytosol] → 7-beta-OH-gliclazide [extracellular]. excretion of 7-beta-OH-gliclazide into hepatic vein, no gene assigned. PMID 8825191. Closed in the default model.
- ATP [cytosol] + H2O [cytosol] + acetaminophen/paracetamol [cytosol] → ADP [cytosol] + H+ [cytosol] + Pi [cytosol] + acetaminophen/paracetamol [extracellular]. efflux of acetaminophen by P-gp from the enterocytes into lumen (EC 3.6.3.44), encoded by ABCB1. PMID 16930294, 20955690.
- acetaminophen/paracetamol [extracellular] ⇌ acetaminophen/paracetamol [cytosol]. uptake of acetaminophen by enterocytes, no gene assigned. PMID 8165189, 34689.
- acetaminophen/paracetamol [cytosol] → acetaminophen/paracetamol [endoplasmic reticulum]. ACMPitr, no gene assigned. Closed in the default model.
- UDP-glucuronate + acetaminophen/paracetamol → H+ + UDP + Acetaminophen glucuronide in the endoplasmic reticulum. glucuronidation of acetaminophen in hepatocytes (EC 2.4.1.17), encoded by UGT1A6 or UGT1A9 or UGT1A1. PMID 11714888, 11215692. Closed in the default model.
- Acetaminophen glucuronide [endoplasmic reticulum] → Acetaminophen glucuronide [cytosol]. ACMPGLUitr, no gene assigned. Closed in the default model.
- ATP [cytosol] + H2O [cytosol] + Acetaminophen glucuronide [cytosol] → ADP [cytosol] + H+ [cytosol] + Pi [cytosol] + Acetaminophen glucuronide [extracellular]. efflux of acetaminophen-glucuronide-conjugate from enterocytes into portal blood, encoded by ABCC3. Closed in the default model.
- ATP [cytosol] + H2O [cytosol] + Acetaminophen glucuronide [extracellular] → ADP [cytosol] + H+ [cytosol] + Pi [cytosol] + Acetaminophen glucuronide [cytosol]. uptake of acetaminophen-glucuronide-conjugate by the hepatocytes, encoded by ABCC3. Closed in the default model.
- H+ + NADPH + O2 + acetaminophen/paracetamol → 2 H2O + NADP+ + NAPQI in the endoplasmic reticulum. NAPQIhr, no gene assigned. Closed in the default model.
- 5 H+ + 6 NADPH + O2 + SAM + NAPQI + PAPS → 5 H2O + 6 NADP+ + SAH + thiomethyl-conjugate-acetaminophen + PAP in the endoplasmic reticulum. TMACMPhr, no gene assigned. Closed in the default model.
- PAP [endoplasmic reticulum] → PAP [cytosol]. PAPitr, no gene assigned. Closed in the default model.
- UDP-glucuronate + thiomethyl-conjugate-acetaminophen → H+ + UDP + glucuronide-thiomethyl-acetaminophen conjugate in the endoplasmic reticulum. glucuronidation of thiomethyl-acetaminophen conjugate in hepatocytes, no gene assigned. PMID 1026559. Closed in the default model.
- H+ + NADPH + O2 + thiomethyl-conjugate-acetaminophen → H2O + NADP+ + thiomethyl-sulphoxide-conjugate-acetaminophen in the endoplasmic reticulum. formation of thiomethyl-sulphoxide-conjugate of acetaminophen in hepatocytes, no gene assigned. PMID 11215692. Closed in the default model.
- UDP-glucuronate + thiomethyl-sulphoxide-conjugate-acetaminophen → H+ + UDP + thiomethyl-sulphoxide-acetaminophen-glucuronide in the endoplasmic reticulum. glucuronidation of thiomethyl-sulphoxide-conjugate of acetaminophen in hepatocytes, no gene assigned. PMID 1026559. Closed in the default model.
- thiomethyl-sulphoxide-conjugate-acetaminophen [endoplasmic reticulum] → thiomethyl-sulphoxide-conjugate-acetaminophen [cytosol]. THSACMPitr, no gene assigned. Closed in the default model.